EMBL GEMs Sphingomonas wittichii YR128: Nucleotides and nucleic acids
Organism: Sphingomonas wittichii YR128
3 reactions and 5 genes.
The model file names no subsystems; reactions are grouped by the subsystem or pathway that their identifiers have in BiGG, VMH, KEGG or MetaCyc, so a group may be only a fragment of its pathway.

- ATP + Deoxycytidine → ADP + DCMP + H+ in the cytosol. Deoxycytidine kinase (EC 2.7.1.145, 2.7.1.213, 2.7.1.74), no gene assigned.
- ATP + N2-Formyl-N1-(5-phospho-D-ribosyl)glycinamide + L-Glutamine + H2O → ADP + 2-(Formamido)-N1-(5-phospho-D-ribosyl)acetamidine + L-Glutamate + 2 H+ + Phosphate in the cytosol. Phosphoribosylformylglycinamidine synthase (EC 6.3.5.3), encoded by WP_037524844.1 and WP_037525842.1 and WP_037525844.1.
- 2 H2O + O2 + Urate → Allantoin + CO2 + Hydrogen peroxide in the cytosol. Uricase (EC 1.7.3.3), encoded by WP_037523286.1 or WP_037523292.1.

Genes: WP_037524844.1, WP_037525842.1, WP_037525844.1, WP_037523286.1, WP_037523292.1